1496.3074.PATRIC.KEGGprot.bhi (csbl/cdifficile_diet_interactions): Riboflavin metabolism
Organism: an organism or community that the file does not name
10 reactions and 15 genes.
The model file names no subsystems; reactions are grouped by the subsystem or pathway that their identifiers have in BiGG, VMH, KEGG or MetaCyc, so a group may be only a fragment of its pathway.
Identifiers like bso:BSNT_06749 are KEGG genes, often of other species, which seem to stand in for this genome's matching genes.

- 5-Amino-6--5-phosphoribitylaminouracil + H2O → 4--1-D-Ribitylamino-5-aminouracil + Phosphate in the cytosol. 5-amino-6-(5-phosphoribitylamino)uracil phosphatase (EC 3.1.3.-, 3.1.3.104), encoded by bso:BSNT_06749 or ebm:SG0102_09960 or fpd:CTM68_09610 or bha:BH0497 or vhl:BME96_15615 or erm:EYR00_04730.
- 4--1-D-Ribitylamino-5-aminouracil + 3-4-dihydroxy-2-butanone4-phosphate → 6-7-Dimethyl-8--1-D-ribityllumazine + 2 H2O + Phosphate + H+ in the cytosol. 5-amino-6-(D-ribitylamino)uracil butanedionetransferase (EC 2.5.1.78), encoded by cdf:CD630_16970.
- H+ + 2 6-7-Dimethyl-8--1-D-ribityllumazine → Riboflavin + 4--1-D-Ribitylamino-5-aminouracil in the cytosol. 6,7-Dimethyl-8-(1-D-ribityl)lumazine:6,7-dimethyl-8-(1-D-ribityl) (EC 2.5.1.9), encoded by cdf:CD630_16990.
- Riboflavin + ATP ⇌ FMN + ADP in the cytosol. ATP:riboflavin 5'-phosphotransferase (EC 2.7.1.26), encoded by fpla:A4U99_08190 or sbr:SY1_23010 or cdf:CD630_13150 or fsa:C5Q98_01020.
- ATP + FMN → FAD + PPi in the cytosol. ATP:FMN adenylyltransferase (EC 2.7.7.2), encoded by fpla:A4U99_08190 or sbr:SY1_23010 or cdf:CD630_13150 or fsa:C5Q98_01020.
- H2O + FMN → Phosphate + H+ + Riboflavin in the cytosol. Fmn Hydrolase (EC 3.1.3.-, 3.1.3.102, 3.1.3.2), encoded by ebm:SG0102_09960 or erm:EYR00_04730.
- 3 H2O + GTP → 2,5-Diamino-6-(5'-phosphoribosylamino)-4-pyrimidineone + PPi + Formate + 3 H+ in the cytosol. GTP 7,8-8,9-dihydrolase (diphosphate-forming) (EC 3.5.4.25), encoded by arn:CGK93_10245 or cdf:CD630_16980.
- H2O + H+ + 2,5-Diamino-6-(5'-phosphoribosylamino)-4-pyrimidineone → 5-Amino-6--5-phosphoribosylaminouracil + NH3 in the cytosol. 2,5-Diamino-6-hydroxy-4-(5-phosphoribosylamino)-pyrimidine 2-aminohydrolase (EC 3.5.4.26), encoded by cdf:CD630_17000.
- NADP + 5-Amino-6--5-phosphoribitylaminouracil ⇌ NADPH + H+ + 5-Amino-6--5-phosphoribosylaminouracil in the cytosol. 5-Amino-6-(5-Phosphoribitylamino)Uracil:Nadp+ 1'-Oxidoreductase (EC 1.1.1.193), encoded by cdf:CD630_17000.
- D-Ribulose5-phosphate → 3-4-dihydroxy-2-butanone4-phosphate + Formate + H+ in the cytosol. 3,4-Dihydroxy-2-butanone 4-phosphate synthase (EC 4.1.99.12), encoded by cdf:CD630_16980.

Genes: fpla:A4U99_08190, sbr:SY1_23010, cdf:CD630_13150, fsa:C5Q98_01020, bso:BSNT_06749, ebm:SG0102_09960, fpd:CTM68_09610, bha:BH0497, vhl:BME96_15615, erm:EYR00_04730, arn:CGK93_10245, cdf:CD630_16980, cdf:CD630_16970, cdf:CD630_16990, cdf:CD630_17000